Folate biosynthesis in Fructilactobacillus lindneri
Subsystem of Lactobacillus lindneri strain TMW 1.481 (Tjmoutinho/Lactobacillus), a genome-scale metabolic model of Fructilactobacillus lindneri. It holds 5 reactions and 3 genes.
The model file names no subsystems; reactions are grouped by the subsystem or pathway that their identifiers have in BiGG, VMH, KEGG or MetaCyc, so a group may be only a fragment of its pathway.

1. 2-amino-4-hydroxy-6-hydroxymethyl-7,8-dihydropteridine-diphosphate:4-aminobenzoate 2-amino-4-hydroxydihydropteridine-6-methenyltransferase, EC 2.5.1.15
   ABEE + 2-Amino-4-hydroxy-6-hydroxymethyl-7-8-dihydropteridinediphosphate → PPi + H+ + Dihydropteroate  (cytosol)
   Genes: 53444_._21_._peg_._224

2. 2-amino-4-hydroxy-6-hydroxymethyl-7,8-dihydropteridine:4-aminobenzoate 2-amino-4-hydroxydihydropteridine-6-methenyltransferase, EC 2.5.1.15
   ABEE + 6-hydroxymethyl dihydropterin ⇌ H2O + Dihydropteroate  (cytosol)
   Genes: 53444_._21_._peg_._224

3. 7,8-dihydropteroate:L-glutamate ligase (ADP-forming), EC 6.3.2.12, 6.3.2.17
   ATP + L-Glutamate + Dihydropteroate → ADP + Phosphate + H+ + Dihydrofolate  (cytosol)
   Genes: 53444_._21_._peg_._1260 and 53444_._21_._peg_._1260

4. chorismate:L-glutamine aminotransferase, EC 2.6.1.85
   L-Glutamine + Chorismate ⇌ L-Glutamate + ADC  (cytosol)
   Genes: 53444_._21_._peg_._213

5. Tetrahydrofolate:L-glutamate gamma-ligase (ADP-forming), EC 6.3.2.17
   ATP + L-Glutamate + Tetrahydrofolate → ADP + Phosphate + H+ + THF-L-glutamate  (cytosol)
   Genes: 53444_._21_._peg_._1260 and 53444_._21_._peg_._1260

Genes: 53444_._21_._peg_._224, 53444_._21_._peg_._213, 53444_._21_._peg_._1260